One subsystem of 2702.506 (emmamglass/bacterialvaginosis_interactions), a genome-scale metabolic model of Gardnerella vaginalis: 13 reactions and 15 genes.
The model file names no subsystems; reactions are grouped by the subsystem or pathway that their identifiers have in BiGG, VMH, KEGG or MetaCyc, so a group may be only a fragment of its pathway.
Gene identifiers with a prefix, such as nca:Noca_0613, appear to be sequence matches in KEGG and can belong to other species.

1. 2,6-dihydroxypseudooxynicotinehydrolase, EC 3.7.1.-, 3.7.1.19
   2,6-Dihydroxypseudooxynicotine + H2O ⇌ 4-Methylaminobutyrate + 2,6-Dihydroxypyridine + H+  (cytosol)
   Genes: nca:Noca_0613

2. NAD diphosphatase, EC 3.6.1.22, 3.6.1.9
   H2O + NAD → AMP + 2 H+ + Nicotinamide ribonucleotide  (cytosol)
   Genes: poc:NCTC13071_01717

3. Nicotinamide ribonucleotide phosphohydrolase, EC 3.1.3.5
   Nicotinamide ribonucleotide + H2O ⇌ N-Ribosylnicotinamide + Phosphate  (cytosol)
   Genes: bih:BIP78_1623

4. N-ribosylnicotinamide ribohydrolase, EC 3.2.2.-, 3.2.2.1
   H2O + N-Ribosylnicotinamide → beta-D-Ribofuranose + H+ + Nicotinamide  (cytosol)
   Genes: gvg:HMPREF0421_21146 or tta:Theth_1215 or gvh:HMPREF9231_1032

5. Nicotinamidase, EC 3.5.1.19, 3.5.1.4
   Nicotinamide + H2O ⇌ Niacin + NH3  (cytosol)
   Genes: tep:TepRe1_1603 or cbut:ATN24_11745

6. Nicotinate Phosphoribosyltransferase, EC 2.4.2.11
   PPi + Nicotinate ribonucleotide ⇌ PRPP + Niacin  (cytosol)
   Genes: aaxa:NCTC10138_01451 or gvh:HMPREF9231_0401

7. Atp:Nicotinamide-Nucleotide Adenylyltransferase, Nucleus, EC 2.7.7.1, 2.7.7.18
   ATP + Nicotinamide ribonucleotide ⇌ NAD + PPi  (cytosol)
   Genes: mul:MUL_3692 or gvh:HMPREF9231_0707

8. Nicotinamide-D-ribonucleotide amidohydrolase, EC 3.5.1.42
   H2O + Nicotinamide ribonucleotide ⇌ NH3 + Nicotinate ribonucleotide  (cytosol)
   Genes: gvg:HMPREF0421_20869

9. Nicotinate D-ribonucleotide phosphohydrolase, EC 3.1.3.5
   Nicotinate ribonucleotide + H2O → Nicotinate D-ribonucleoside + Phosphate  (cytosol)
   Genes: bih:BIP78_1623

10. Atp:Nicotinamide-Nucleotide Adenylyltransferase, Nucleus, EC 2.7.7.1, 2.7.7.18
   ATP + Nicotinate ribonucleotide → Deamido-NAD + PPi  (cytosol)
   Genes: mul:MUL_3692 or gvh:HMPREF9231_0707

11. Nad(+) Synthase (Glutamine-Hydrolysing), EC 6.3.5.1
   H2O + ATP + L-Glutamine + Deamido-NAD → NAD + PPi + AMP + L-Glutamate + 2 H+  (cytosol)
   Genes: gvh:HMPREF9231_0920

12. Deamino-NAD+ nucleotidohydrolase, EC 3.6.1.22, 3.6.1.9
   H2O + Deamido-NAD ⇌ AMP + 2 H+ + Nicotinate ribonucleotide  (cytosol)
   Genes: poc:NCTC13071_01717

13. Rxnbwi-19.X, EC 2.7.1.23
   ATP + NAD ⇌ NADP + ADP + H+  (cytosol)
   Genes: gvg:HMPREF0421_20594

Genes: bih:BIP78_1623, mul:MUL_3692, gvh:HMPREF9231_0707, tep:TepRe1_1603, cbut:ATN24_11745, gvg:HMPREF0421_21146, tta:Theth_1215, gvh:HMPREF9231_1032, gvg:HMPREF0421_20869, nca:Noca_0613, aaxa:NCTC10138_01451, gvh:HMPREF9231_0401, gvh:HMPREF9231_0920, poc:NCTC13071_01717, gvg:HMPREF0421_20594

Subsystem: Nicotinate and nicotinamide metabolism